SRR9205961.asm1 (Gibbons-Lab/2021_microbiome_course_data): Purine and Pyrimidine Biosynthesis
Organism: an organism or community that the file does not name
28 reactions and 28 genes.
The model file names no subsystems; reactions are grouped by the subsystem or pathway that their identifiers have in BiGG, VMH, KEGG or MetaCyc, so a group may be only a fragment of its pathway.

1. Adenylosuccinate synthase (ADSS), EC 6.3.4.4
   L-Aspartate + GTP + IMP -> N6-(1,2-Dicarboxyethyl)-AMP + GDP + 2 H+ + Phosphate  (cytosol)
   Genes: k141_66_111

2. Adenylsuccinate lyase (ADSL1r), EC 4.3.2.2
   N6-(1,2-Dicarboxyethyl)-AMP <-> AMP + Fumarate  (cytosol)
   Genes: k141_11_32

3. Adenylosuccinate lyase (ADSL2r), EC 4.3.2.2
   (S)-2-[5-Amino-1-(5-phospho-D-ribosyl)imidazole-4-carboxamido]succinate <-> 5-Amino-1-(5-Phospho-D-ribosyl)imidazole-4-carboxamide + Fumarate  (cytosol)
   Genes: k141_11_32

4. Phosphoribosylaminoimidazolecarboxamide formyltransferase (AICART), EC 2.1.2.3
   10-Formyltetrahydrofolate + 5-Amino-1-(5-Phospho-D-ribosyl)imidazole-4-carboxamide <-> 5-Formamido-1-(5-phospho-D-ribosyl)imidazole-4-carboxamide + 5,6,7,8-Tetrahydrofolate  (cytosol)
   Genes: k141_1_15

5. IMP cyclohydrolase (IMPC), EC 2.1.2.3, 3.5.4.10
   H2O + IMP <-> 5-Formamido-1-(5-phospho-D-ribosyl)imidazole-4-carboxamide  (cytosol)
   Genes: k141_1_15

6. Phosphoribosylglycinamide formyltransferase (GARFT), EC 2.1.2.2
   10-Formyltetrahydrofolate + N1-(5-Phospho-D-ribosyl)glycinamide <-> N2-Formyl-N1-(5-phospho-D-ribosyl)glycinamide + H+ + 5,6,7,8-Tetrahydrofolate  (cytosol)
   Genes: k141_1_14 or k141_1_16 or k141_45_37

7. Phosphoribosylformylglycinamidine synthase (PRFGS), EC 6.3.5.3
   ATP + N2-Formyl-N1-(5-phospho-D-ribosyl)glycinamide + L-Glutamine + H2O -> ADP + 2-(Formamido)-N1-(5-phospho-D-ribosyl)acetamidine + L-Glutamate + 2 H+ + Phosphate  (cytosol)
   Genes: k141_1_20

8. Phosphoribosylaminoimidazole synthase (PRAIS), EC 6.3.3.1
   ATP + 2-(Formamido)-N1-(5-phospho-D-ribosyl)acetamidine -> ADP + 5-amino-1-(5-phospho-D-ribosyl)imidazole + H+ + Phosphate  (cytosol)
   Genes: k141_1_14 or k141_1_17

9. Phosphoribosylaminoimidazole carboxylase (AIRC2), EC 6.3.4.18
   5-amino-1-(5-phospho-D-ribosyl)imidazole + ATP + Bicarbonate -> 5-phosphoribosyl-5-carboxyaminoimidazole + ADP + H+ + Phosphate  (cytosol)
   Genes: k141_1_21 or k141_1_22

10. Phosphoribosylaminoimidazole carboxylase (mutase rxn) (AIRC3), EC 5.4.99.18
   5-amino-1-(5-phospho-D-ribosyl)imidazole-4-carboxylate <-> 5-phosphoribosyl-5-carboxyaminoimidazole  (cytosol)
   Genes: k141_1_22

11. Fumarate dependent DHORD (DHORDfum), EC 1.3.98.1
   (S)-Dihydroorotate + Fumarate -> Orotate + Succinate  (cytosol)
   Genes: k141_1_183 or k141_1_207 or k141_1_41

12. Orotate phosphoribosyltransferase (ORPT), EC 2.4.2.10
   Orotidine 5'-phosphate + Diphosphate <-> Orotate + 5-Phospho-alpha-D-ribose 1-diphosphate  (cytosol)
   Genes: k141_1_37

13. Glutamine phosphoribosyldiphosphate amidotransferase (GLUPRT), EC 2.4.2.14
   L-Glutamine + H2O + 5-Phospho-alpha-D-ribose 1-diphosphate -> L-Glutamate + Diphosphate + 5-Phospho-beta-D-ribosylamine  (cytosol)
   Genes: k141_1_18

14. Phosphoribosylglycinamide synthase (PRAGSr), EC 6.3.4.13
   ATP + Glycine + 5-Phospho-beta-D-ribosylamine <-> ADP + N1-(5-Phospho-D-ribosyl)glycinamide + H+ + Phosphate  (cytosol)
   Genes: k141_1_14 or k141_1_17

15. GAR transformylase-T (GART), EC 2.1.2.-
   ATP + Formate + N1-(5-Phospho-D-ribosyl)glycinamide -> ADP + N2-Formyl-N1-(5-phospho-D-ribosyl)glycinamide + H+ + Phosphate  (cytosol)
   Genes: k141_1_16 or k141_45_37

16. Aspartate carbamoyltransferase (ASPCT), EC 2.1.3.2
   L-Aspartate + Carbamoyl phosphate -> N-Carbamoyl-L-aspartate + H+ + Phosphate  (cytosol)
   Genes: k141_1_36 or k141_1_43 or (k141_1_36 and k141_1_45)

17. Dihydroorotase (DHORTS), EC 3.5.2.3
   (S)-Dihydroorotate + H2O <-> N-Carbamoyl-L-aspartate + H+  (cytosol)
   Genes: k141_1_36 or k141_1_45

18. CTP synthase (glutamine) (CTPS2), EC 6.3.4.2
   ATP + L-Glutamine + H2O + UTP -> ADP + CTP + L-Glutamate + 2 H+ + Phosphate  (cytosol)
   Genes: k141_9_67

19. Dihydoorotic acid dehydrogenase (quinone8) (DHORD2)
   (S)-Dihydroorotate + Ubiquinone-8 -> Orotate + Ubiquinol-8  (cytosol)
   Genes: k141_1_183 or k141_1_42 or (k141_1_41 and k141_1_42)

20. Dihydroorotic acid (menaquinone-8) (DHORD5)
   (S)-Dihydroorotate + Menaquinone 8 -> Menaquinol 8 + Orotate  (cytosol)
   Genes: k141_1_183 or (k141_1_41 and k141_1_42)

21. Dihydoorotic acid dehydrogenase  irreversible (DHORDi), EC 1.3.99.11
   (S)-Dihydroorotate + O2 -> Hydrogen peroxide + Orotate  (cytosol)
   Genes: k141_1_183 or (k141_1_41 and k141_1_42)

22. IMP dehydrogenase (IMPD), EC 1.1.1.205
   H2O + IMP + NAD+ -> H+ + NADH + Xanthosine 5'-phosphate  (cytosol)
   Genes: k141_65_15

23. GMP synthase (GMPS), EC 6.3.5.2
   ATP + Ammonium + Xanthosine 5'-phosphate -> AMP + GMP + 2 H+ + Diphosphate  (cytosol)
   Genes: k141_65_14

24. Guanylate kinase  GMPdATP (GK2), EC 2.7.4.8
   DATP + GMP <-> DADP + GDP  (cytosol)
   Genes: k141_55_162

25. GMP synthase (GMPS2), EC 6.3.5.2
   ATP + L-Glutamine + H2O + Xanthosine 5'-phosphate -> AMP + L-Glutamate + GMP + 2 H+ + Diphosphate  (cytosol)
   Genes: k141_65_14

26. Orotidine-5'-phosphate decarboxylase (OMPDC), EC 4.1.1.23
   H+ + Orotidine 5'-phosphate -> CO2 + UMP  (cytosol)
   Genes: k141_1_40

27. Phosphoribosylaminoimidazolesuccinocarboxamide synthase (PRASCSi), EC 6.3.2.6
   5-amino-1-(5-phospho-D-ribosyl)imidazole-4-carboxylate + L-Aspartate + ATP -> (S)-2-[5-Amino-1-(5-phospho-D-ribosyl)imidazole-4-carboxamido]succinate + ADP + H+ + Phosphate  (cytosol)
   Genes: k141_1_19

28. YUMP synthetase (YUMPS)
   Alpha-D-Ribose 5-phosphate + Uracil <-> H2O + Pseudouridine 5 phosphate  (cytosol)
   Genes: k141_61_200 or k141_66_104 or (k141_62_16 and k141_66_104)